One subsystem of P_copri_DSM18205 (cumbof/muODE), a genome-scale metabolic model of an organism or community that the file does not name: 5 reactions and 1 gene.

1. GTP 7,8-8,9-dihydrolase, EC 3.5.4.16
   H2O + GTP → 2 H+ + Formate + 7,8-Dihydroneopterin 3'-triphosphate  (cytosol)
   Genes: NZ_GG662010_1_169
   KEGG R00424; MetaNetX MNXR100453

2. formamidopyrimidine nucleoside triphosphate amidohydrolase, EC 3.5.4.16
   H2O + Formamidopyrimidine nucleoside triphosphate ⇌ H+ + Formate + 2,5-Diaminopyrimidine nucleoside triphosphate  (cytosol)
   Genes: NZ_GG662010_1_169
   MetaNetX MNXR105382

3. 2,5-Diaminopyrimidine nucleoside triphosphate mutase, EC 3.5.4.16
   2,5-Diaminopyrimidine nucleoside triphosphate ⇌ 2,5-Diamino-6-(5'-triphosphoryl-3',4'-trihydroxy-2'-oxopentyl)- amino-4-oxopyrimidine  (cytosol)
   Genes: NZ_GG662010_1_169
   KEGG R05048; MetaNetX MNXR105383

4. 2-Amino-4-hydroxy-6-(erythro-1,2,3-trihydroxypropyl) dihydropteridine triphosphate hydrolase, EC 3.5.4.16
   2,5-Diamino-6-(5'-triphosphoryl-3',4'-trihydroxy-2'-oxopentyl)- amino-4-oxopyrimidine → H2O + 7,8-Dihydroneopterin 3'-triphosphate  (cytosol)
   Genes: NZ_GG662010_1_169
   KEGG R04639; MetaNetX MNXR105370

5. GTP 8,9-hydrolase, EC 3.5.4.16
   H2O + GTP → H+ + Formamidopyrimidine nucleoside triphosphate  (cytosol)
   Genes: NZ_GG662010_1_169
   MetaNetX MNXR105308

Subsystem: erythro-tetrahydrobiopterin biosynthesis I